Path2Models BMID000000140442: Butirosin and neomycin biosynthesis
Organism: Bifidobacterium bifidum (strain S17)
1 reaction and 2 genes.
The model assigns no subsystems; reactions are grouped by the KEGG pathway of their KEGG reaction, so a group may be only a fragment of its pathway. Arrows are two-way because the pipeline did not curate directions.

1. ATP:D-glucose 6-phosphotransferase (MNXR2720_i), EC 2.7.1.1, 2.7.1.2
   H(+) + beta-D-glucose 6-phosphate(2-) + ADP <=> ATP + D-glucopyranose  (intracellular)
   Genes: BBIF_0396 or BBIF_1369

Genes: BBIF_0396, BBIF_1369